Path2Models BMID000000140483: Purine metabolism
Organism: Yersinia pseudotuberculosis serotype IB (strain PB1/+)
100 reactions and 134 genes.
The model assigns no subsystems; reactions are grouped by the KEGG pathway of their KEGG reaction, so a group may be only a fragment of its pathway. Arrows are two-way because the pipeline did not curate directions.

1. ATP:pyruvate 2-O-phosphotransferase (MNXR4545_i), EC 2.7.1.40
   pyruvate + ATP ⇌ H(+) + ADP + phosphoenolpyruvate  (intracellular)
   Genes: YPTS_2107 or YPTS_2380 or YPTS_2954 or YPTS_2393 or MetaCyc_GHIH_2231_MONOMER or MetaCyc_GHIH_2507_MONOMER
   KEGG R00200

2. GTP:pyruvate 2-O-phosphotransferase (MNXR59149_i), EC 2.7.1.40
   H(+) + pyruvate + GTP ⇌ H(+) + GDP(2-) + phosphoenolpyruvate  (intracellular)
   Genes: YPTS_2107 or YPTS_2380 or YPTS_2954
   KEGG R00430

3. 2'-Deoxyguanosine 5'-diphosphate:oxidized-thioredoxin 2'-oxidoreductase (MNXR55888_i), EC 1.17.4.1
   thioredoxin + GDP(2-) ⇌ thioredoxin disulfide + H2O + dGDP  (intracellular)
   Genes: YPTS_1340 or YPTS_1341 or YPTS_3074 or YPTS_3075
   KEGG R02019

4. ATP:dGMP phosphotransferase (MNXR55214_i), EC 2.7.4.12, 2.7.4.8
   dGDP + ADP ⇌ ATP + dGMP(2-)  (intracellular)
   Genes: YPTS_0038
   KEGG R02090

5. 2'-Deoxyguanosine 5'-monophosphate phosphohydrolase (MNXR3881_i), EC 3.1.3.2, 3.1.3.31, 3.1.3.5, 3.1.3.6, 3.6.1.11
   H2O + dGMP(2-) ⇌ 2'-deoxyguanosine + phosphate  (intracellular)
   Genes: YPTS_0807 or YPTS_2685
   KEGG R01968

6. Deoxyguanosine:orthophosphate ribosyltransferase (MNXR4525_i), EC 2.4.2.1, 2.4.2.4
   guanine + 2-deoxy-alpha-D-ribose 1-phosphate(2-) ⇌ 2'-deoxyguanosine + phosphate  (intracellular)
   Genes: YPTS_0606
   KEGG R01969

7. dGTP triphosphohydrolase (MNXR3905_i), EC 3.1.5.1
   H2O + dGTP(3-) ⇌ H(+) + triphosphate(4-) + 2'-deoxyguanosine  (intracellular)
   Genes: YPTS_0781 or MetaCyc_GHIH_885_MONOMER
   KEGG R01856

8. ATP:deoxyguanosine 5'-phosphotransferase (MNXR1527_i), EC 2.7.1.113, 2.7.1.74
   H(+) + dGMP(2-) + ADP ⇌ ATP + 2'-deoxyguanosine  (intracellular)
   Genes: YPTS_0807 or YPTS_2685
   KEGG R01967

9. 2'-Deoxyguanosine 5'-triphosphate diphosphohydrolase (MNXR3894_i), EC 3.5.4.25, 3.6.1.-, 3.6.1.19, 3.6.1.23, 3.6.1.55, 3.6.1.56
   H2O + dGTP(3-) ⇌ H(+) + diphosphate(3-) + dGMP(2-)  (intracellular)
   Genes: YPTS_3351
   KEGG R01855

10. 5-phosphoribosylamine:diphosphate phospho-alpha-D-ribosyltransferase (glutamate-amidating) (MNXR55597_i), EC 2.4.2.14
   H2O + L-glutamine zwitterion + 5-phosphoribosyl diphosphate ⇌ diphosphate(3-) + 5-phosphonato-D-ribosylaminium(1-) + L-glutamate  (intracellular)
   Genes: YPTS_2707 or MetaCyc_GHIH_2834_MONOMER
   KEGG R01072

11. Xanthosine-5'-phosphate:L-glutamine amido-ligase (AMP-forming) (MNXR32727_i), EC 6.3.4.1, 6.3.5.2
   H2O + 5'-xanthylate(2-) + ATP + L-glutamine zwitterion ⇌ 2 H(+) + diphosphate(3-) + GMP(3-) + AMP + L-glutamate  (intracellular)
   Genes: YPTS_2940 or MetaCyc_GHIH_1037_MONOMER or MetaCyc_GHIH_3072_MONOMER
   KEGG R01231

12. 5'-Phosphoribosylformylglycinamide:L-glutamine amido-ligase (ADP-forming) (MNXR55855_i), EC 6.3.5.3
   H2O + ATP + L-glutamine zwitterion + N(2)-formyl-N(1)-(5-phospho-D-ribosyl)glycinamide(2-) ⇌ H(+) + 2-(Formamido)-N1-(5-prime-phosphoribosyl)acetamidine + ADP + L-glutamate + phosphate  (intracellular)
   Genes: YPTS_2990 or MetaCyc_GHIH_3122_MONOMER
   KEGG R04463

13. 2-(Formamido)-N1-(5-phosphoribosyl)acetamidine cyclo-ligase (ADP-forming) (MNXR55853_i), EC 6.3.3.1
   H(+) + ATP + 2-(Formamido)-N1-(5-prime-phosphoribosyl)acetamidine ⇌ H(+) + 5-amino-1-(5-phosphonato-D-ribosyl)imidazol-3-ium + ADP + phosphate  (intracellular)
   Genes: YPTS_2900 or MetaCyc_GHIH_3032_MONOMER
   KEGG R04208

14. 5-amino-1-(5-phospho-D-ribosyl)imidazole:carbon-dioxide ligase (ADP-forming) (MNXR590_i), EC 6.3.4.18
   2 H(+) + 5-carboxylatoamino-1-(5-O-phosphonato-D-ribosyl)imidazole(3-) + ADP + phosphate ⇌ ATP + 5-amino-1-(5-phosphonato-D-ribosyl)imidazol-3-ium + bicarbonate  (intracellular)
   Genes: YPTS_1079 or MetaCyc_GHIH_1188_MONOMER
   KEGG R07404

15. 1-(5-phospho-D-ribosyl)-5-amino-4-imidazolecarboxylate carboxy-lyase (MNXR592_i), EC 4.1.1.21
   2 H(+) + 5-amino-1-(5-phosphonato-D-ribosyl)imidazole-4-carboxylate ⇌ CO(2) + 5-amino-1-(5-phosphonato-D-ribosyl)imidazol-3-ium  (intracellular)
   Genes: MetaCyc_GHIH_1189_MONOMER or MetaCyc_GHIH_1894_MONOMER
   KEGG R04209

16. allantoate amidinohydrolase (decarboxylating) (MNXR56553_i), EC 3.5.3.9
   2 H(+) + H2O + allantoate ⇌ CO(2) + NH4(+) + (S)-2-ureidoglycine  (intracellular)
   Genes: YPTS_0912
   KEGG R02423

17. Urea amidohydrolase (MNXR5297_i), EC 3.5.1.5
   2 H(+) + urea + H2O ⇌ CO(2) + 2 NH4(+)  (intracellular)
   Genes: YPTS_3058 or YPTS_3059 or YPTS_3060 or MetaCyc_GHIH_3190_MONOMER or MetaCyc_GHIH_3191_MONOMER or MetaCyc_GHIH_3192_MONOMER
   KEGG R00131

18. ATP:carbamate phosphotransferase (MNXR1064_i), EC 2.7.2.2
   2 H(+) + carbamoyl phosphate(2-) + ADP ⇌ CO(2) + NH4(+) + ATP  (intracellular)
   KEGG R00150

19. Deoxyadenosine aminohydrolase (MNXR1403_i), EC 3.5.4.17, 3.5.4.4
   H(+) + H2O + 2'-deoxyadenosine ⇌ NH4(+) + 2'-deoxyinosine  (intracellular)
   Genes: YPTS_2250
   KEGG R02556

20. Deoxyinosine:orthophosphate ribosyltransferase (MNXR4527_i), EC 2.4.2.1, 2.4.2.4
   hypoxanthine + 2-deoxy-alpha-D-ribose 1-phosphate(2-) ⇌ phosphate + 2'-deoxyinosine  (intracellular)
   Genes: YPTS_0606
   KEGG R02748

21. Adenosine aminohydrolase (MNXR466_i), EC 3.5.4.4
   H(+) + H2O + adenosine ⇌ NH4(+) + inosine  (intracellular)
   Genes: YPTS_2250 or MetaCyc_GHIH_1265_MONOMER or MetaCyc_GHIH_2374_MONOMER
   KEGG R01560

22. ATP:inosine 5'-phosphotransferase (MNXR3111_i), EC 2.7.1.73
   H(+) + IMP(2-) + ADP ⇌ ATP + inosine  (intracellular)
   Genes: YPTS_1061 or MetaCyc_GHIH_1171_MONOMER
   KEGG R01131

23. Inosine 5'-monophosphate phosphohydrolase (MNXR3873_i), EC 3.1.3.1, 3.1.3.31, 3.1.3.5
   inosine + phosphate ⇌ IMP(2-) + H2O  (intracellular)
   Genes: YPTS_0807 or YPTS_2685
   KEGG R01126

24. IMP:L-aspartate ligase (GDP-forming) (MNXR54990_i), EC 6.3.4.4
   H(+) + IMP(2-) + L-aspartate(1-) + GTP ⇌ 2 H(+) + GDP(2-) + N(6)-(1,2-dicarboxylatoethyl)-AMP(4-) + phosphate  (intracellular)
   Genes: YPTS_0459 or MetaCyc_GHIH_558_MONOMER
   KEGG R01135

25. N6-(1,2-dicarboxyethyl)AMP AMP-lyase (fumarate-forming) (MNXR514_i), EC 4.3.2.2
   AMP + fumarate(2-) ⇌ N(6)-(1,2-dicarboxylatoethyl)-AMP(4-)  (intracellular)
   Genes: YPTS_2515 or MetaCyc_GHIH_2642_MONOMER
   KEGG R01083

26. ATP:GMP phosphotransferase (MNXR55568_i), EC 2.7.4.8
   H(+) + GMP(3-) + ATP ⇌ GDP(2-) + ADP  (intracellular)
   Genes: YPTS_0038 or MetaCyc_GHIH_125_MONOMER
   KEGG R00332

27. guanosine-3',5'-bis(diphosphate) 3'-diphosphohydrolase (MNXR55843_i), EC 3.1.7.2
   H(+) + guanosine 3',5'-bis(diphosphate) + H2O ⇌ diphosphate(3-) + GDP(2-)  (intracellular)
   Genes: YPTS_0036 or MetaCyc_GHIH_123_MONOMER
   KEGG R00336

28. polyribonucleotide:phosphate guanylyltransferase (MNXR59154_i), EC 2.7.7.8
   A 3'-phosphopolynucleotide + phosphate ⇌ GDP(2-) + A 3'-phosphopolynucleotide  (intracellular)
   Genes: YPTS_0514
   KEGG R00439

29. polyribonucleotide:phosphate adenylyltransferase (MNXR59152_i), EC 2.7.7.8
   A 3'-phosphopolynucleotide + phosphate ⇌ A 3'-phosphopolynucleotide + ADP  (intracellular)
   Genes: YPTS_0514
   KEGG R00437

30. ATP:polynucleotide adenylyltransferase (MNXR59150_i), EC 2.7.7.19, 2.7.7.48, 2.7.7.6
   ATP + A 3'-phosphopolynucleotide ⇌ diphosphate(3-) + A 3'-phosphopolynucleotide  (intracellular)
   Genes: YPTS_0037 or YPTS_0304 or YPTS_0305 or YPTS_3865
   KEGG R00435

31. GTP:RNA guanylyltransferase (DNA-directed) (MNXR59156_i), EC 2.7.7.48, 2.7.7.6
   A 3'-phosphopolynucleotide + GTP ⇌ diphosphate(3-) + A 3'-phosphopolynucleotide  (intracellular)
   Genes: YPTS_0037 or YPTS_0304 or YPTS_0305 or YPTS_3865
   KEGG R00441

32. ATP diphosphate-lyase (cyclizing; 3',5'-cyclic-AMP-forming) (MNXR485_i), EC 4.6.1.1
   ATP ⇌ diphosphate(3-) + 3',5'-cyclic AMP(1-)  (intracellular)
   Genes: YPTS_0197 or YPTS_1307 or MetaCyc_GHIH_1425_MONOMER or MetaCyc_GHIH_3691_MONOMER or MetaCyc_GHIH_291_MONOMER
   KEGG R00089

33. adenosine 3',5'-phosphate 5'-nucleotidohydrolase (MNXR4127_i), EC 3.1.4.17, 3.1.4.53
   H2O + 3',5'-cyclic AMP(1-) ⇌ H(+) + AMP  (intracellular)
   Genes: YPTS_3026 or MetaCyc_GHIH_3677_MONOMER
   KEGG R00191

34. Deoxyadenosine 5'-triphosphate:DNA deoxynucleotidyltransferase (DNA-directed) (MNXR14582_i), EC 2.7.7.7
   diphosphate(3-) + DNA ⇌ dATP + DNA  (intracellular)
   Genes: YPTS_0002 or YPTS_0019 or YPTS_0561 or YPTS_0595 or YPTS_1035 or YPTS_1158 or YPTS_1783 or YPTS_2553 or YPTS_3082 or YPTS_3108 or YPTS_3264
   KEGG R00375

35. 2'-Deoxyadenosine 5'-triphosphate:oxydized-thioredoxin 2'-oxidoreductase (MNXR4645_i), EC 1.17.4.2
   thioredoxin + ATP ⇌ thioredoxin disulfide + H2O + dATP  (intracellular)
   Genes: YPTS_0550
   KEGG R02014

36. ATP:dADP phosphotransferase (MNXR55765_i), EC 2.7.4.6
   ATP + dADP ⇌ dATP + ADP  (intracellular)
   Genes: YPTS_2954 or YPTS_2107 or YPTS_2380 or MetaCyc_GHIH_3086_MONOMER
   KEGG R01137

37. dATP:pyruvate 2-O-phosphotransferase (MNXR59224_i), EC 2.7.1.40
   pyruvate + dATP ⇌ H(+) + dADP + phosphoenolpyruvate  (intracellular)
   Genes: YPTS_2107 or YPTS_2380 or YPTS_2954
   KEGG R01138

38. 2'-Deoxyadenosine 5'-diphosphate:oxidized-thioredoxin 2'-oxidoreductase (MNXR55886_i), EC 1.17.4.1
   thioredoxin + ADP ⇌ thioredoxin disulfide + H2O + dADP  (intracellular)
   Genes: YPTS_1340 or YPTS_1341 or YPTS_3074 or YPTS_3075
   KEGG R02017

39. ATP:dAMP phosphotransferase (MNXR55198_i), EC 2.7.4.11, 2.7.4.3
   dADP + ADP ⇌ ATP + dAMP  (intracellular)
   Genes: YPTS_1039
   KEGG R01547

40. 2'-Deoxyadenosine 5'-monophosphate phosphohydrolase (MNXR3879_i), EC 3.1.3.5
   H2O + dAMP ⇌ 2'-deoxyadenosine + phosphate  (intracellular)
   Genes: YPTS_0807 or YPTS_2685
   KEGG R02088

41. Deoxyadenosine:orthophosphate ribosyltransferase (MNXR4523_i), EC 2.4.2.1, 2.4.2.4
   adenine + 2-deoxy-alpha-D-ribose 1-phosphate(2-) ⇌ 2'-deoxyadenosine + phosphate  (intracellular)
   Genes: YPTS_0606
   KEGG R02557

42. ATP:deoxyadenosine 5'-phosphotransferase (MNXR1405_i), EC 2.7.1.74, 2.7.1.76
   H(+) + dAMP + ADP ⇌ ATP + 2'-deoxyadenosine  (intracellular)
   Genes: YPTS_0807 or YPTS_2685
   KEGG R02089

43. 2'-Deoxyguanosine 5'-triphosphate:oxydized-thioredoxin 2'-oxidoreductase (MNXR4647_i), EC 1.17.4.2
   thioredoxin + GTP ⇌ thioredoxin disulfide + H2O + dGTP(3-)  (intracellular)
   Genes: YPTS_0550
   KEGG R02020

44. ATP:dGDP phosphotransferase (MNXR55762_i), EC 2.7.4.6
   H(+) + ATP + dGDP ⇌ dGTP(3-) + ADP  (intracellular)
   Genes: YPTS_2954 or YPTS_2107 or YPTS_2380 or MetaCyc_GHIH_3086_MONOMER
   KEGG R01857

45. Deoxyguanosine 5'-triphosphate:DNA deoxynucleotidyltransferase (DNA-directed) (MNXR14583_i), EC 2.7.7.7
   diphosphate(3-) + DNA ⇌ dGTP(3-) + DNA  (intracellular)
   Genes: YPTS_0002 or YPTS_0019 or YPTS_0561 or YPTS_0595 or YPTS_1035 or YPTS_1158 or YPTS_1783 or YPTS_2553 or YPTS_3082 or YPTS_3108 or YPTS_3264
   KEGG R00376

46. dGTP:pyruvate 2-O-phosphotransferase (MNXR59293_i), EC 2.7.1.40
   pyruvate + dGTP(3-) ⇌ H(+) + dGDP + phosphoenolpyruvate  (intracellular)
   Genes: YPTS_2107 or YPTS_2380 or YPTS_2954
   KEGG R01858

47. AMP:diphosphate phospho-D-ribosyltransferase (MNXR54984_i), EC 2.4.2.7, 2.4.2.8
   adenine + 5-phosphoribosyl diphosphate ⇌ diphosphate(3-) + AMP  (intracellular)
   Genes: YPTS_1034 or YPTS_4072 or MetaCyc_GHIH_1144_MONOMER or MetaCyc_GHIH_4213_MONOMER
   KEGG R00190

48. Xanthosine-5'-phosphate:ammonia ligase (AMP-forming) (MNXR2788_i), EC 6.3.4.1, 6.3.5.2
   2 H(+) + diphosphate(3-) + GMP(3-) + AMP ⇌ NH4(+) + 5'-xanthylate(2-) + ATP  (intracellular)
   Genes: YPTS_2940 or MetaCyc_GHIH_3072_MONOMER
   KEGG R01230

49. inosine-5'-phosphate:NADP+ oxidoreductase (aminating) (MNXR2787_i), EC 1.6.6.8, 1.7.1.7
   2 H(+) + GMP(3-) + NADPH ⇌ IMP(2-) + NH4(+) + NADP(+)  (intracellular)
   Genes: YPTS_0732 or MetaCyc_GHIH_836_MONOMER
   KEGG R01134

50. IMP:NAD+ oxidoreductase (MNXR3100_i), EC 1.1.1.205
   H(+) + NADH(2-) + 5'-xanthylate(2-) ⇌ IMP(2-) + H2O + NAD(+)  (intracellular)
   Genes: YPTS_2941 or MetaCyc_GHIH_3073_MONOMER
   KEGG R01130

51. IMP:diphosphate phospho-D-ribosyltransferase (MNXR55640_i), EC 2.4.2.8
   hypoxanthine + 5-phosphoribosyl diphosphate ⇌ diphosphate(3-) + IMP(2-)  (intracellular)
   Genes: YPTS_0754 or MetaCyc_GHIH_858_MONOMER
   KEGG R01132

52. Inosine 5'-triphosphate pyrophosphohydrolase (MNXR3904_i), EC 3.6.1.-, 3.6.1.19, 3.6.1.8
   H2O + ITP(3-) ⇌ H(+) + diphosphate(3-) + IMP(2-)  (intracellular)
   Genes: YPTS_0786 or YPTS_3351
   KEGG R00720

53. IMP 1,2-hydrolase (decyclizing) (MNXR3099_i), EC 2.1.2.3, 3.5.4.10
   IMP(2-) + H2O ⇌ 5-formamido-1-(5-phospho-D-ribosyl)imidazole-4-carboxamide(2-)  (intracellular)
   Genes: YPTS_0321 or MetaCyc_GHIH_418_MONOMER
   KEGG R01127

54. 10-Formyltetrahydrofolate:5'-phosphoribosyl-5-amino-4-imidazolecarboxamide formyltransferase (MNXR588_i), EC 2.1.2.3
   10-formyltetrahydrofolate(2-) + 5-amino-1-(5-phospho-D-ribosyl)imidazole-4-carboxamide(2-) ⇌ 5-formamido-1-(5-phospho-D-ribosyl)imidazole-4-carboxamide(2-) + (6S)-5,6,7,8-tetrahydrofolate  (intracellular)
   Genes: YPTS_0321 or YPTS_1775 or YPTS_2901 or MetaCyc_GHIH_418_MONOMER
   KEGG R04560

55. 5-formaminoimidazole-4-carboxamide-1-beta-D-ribofuranosyl 5'-monophosphate synthetase (MNXR589_i), EC 6.3.4.-
   ATP + 5-amino-1-(5-phospho-D-ribosyl)imidazole-4-carboxamide(2-) + formate ⇌ 5-formamido-1-(5-phospho-D-ribosyl)imidazole-4-carboxamide(2-) + ADP + phosphate  (intracellular)
   Genes: YPTS_0321
   KEGG R06975

56. 10-Formyltetrahydrofolate:5'-phosphoribosylglycinamide formyltransferase (MNXR2551_i), EC 2.1.2.2
   H(+) + N(2)-formyl-N(1)-(5-phospho-D-ribosyl)glycinamide(2-) + (6S)-5,6,7,8-tetrahydrofolate ⇌ 10-formyltetrahydrofolate(2-) + N(1)-(5-phospho-D-ribosyl)glycinamide(1-)  (intracellular)
   Genes: YPTS_1775 or YPTS_2901 or YPTS_0321 or MetaCyc_GHIH_3033_MONOMER
   KEGG R04325

57. 5-Phospho-D-ribosylamine:glycine ligase (ADP-forming) (MNXR4421_i), EC 6.3.4.13
   H(+) + N(1)-(5-phospho-D-ribosyl)glycinamide(1-) + ADP + phosphate ⇌ glycine + ATP + 5-phosphonato-D-ribosylaminium(1-)  (intracellular)
   Genes: YPTS_0320 or MetaCyc_GHIH_417_MONOMER
   KEGG R04144

58. 5'-Inosinate phosphoribohydrolase (MNXR56494_i), EC 3.2.2.12
   hypoxanthine + D-ribose 5-phosphate ⇌ IMP(2-) + H2O  (intracellular)
   Genes: YPTS_0754
   KEGG R01128

59. XMP:pyrophosphate phosphoribosyltransferase (MNXR56050_i), EC 2.4.2.22, 2.4.2.8
   9H-xanthine + 5-phosphoribosyl diphosphate ⇌ diphosphate(3-) + 5'-xanthylate(2-)  (intracellular)
   Genes: YPTS_0754 or YPTS_0943 or MetaCyc_GHIH_1053_MONOMER
   KEGG R02142

60. GMP:diphosphate 5-phospho-alpha-D-ribosyltransferase (MNXR55611_i), EC 2.4.2.22, 2.4.2.7, 2.4.2.8
   guanine + 5-phosphoribosyl diphosphate ⇌ diphosphate(3-) + GMP(3-)  (intracellular)
   Genes: YPTS_0754 or YPTS_0943 or YPTS_1034 or YPTS_4072 or MetaCyc_GHIH_858_MONOMER
   KEGG R01229

61. Guanosine 5'-monophosphate phosphohydrolase (MNXR3882_i), EC 3.1.3.1, 3.1.3.2, 3.1.3.25, 3.1.3.31, 3.1.3.5, 3.1.3.6, 3.6.1.11
   guanosine + phosphate ⇌ GMP(3-) + H2O  (intracellular)
   Genes: YPTS_0807 or YPTS_2685
   KEGG R01227

62. ATP:guanosine 5'-phosphotransferase (MNXR2817_i), EC 2.7.1.73
   H(+) + GMP(3-) + ADP ⇌ ATP + guanosine  (intracellular)
   Genes: YPTS_1061 or MetaCyc_GHIH_1171_MONOMER
   KEGG R01228

63. guanosine:phosphate alpha-D-ribosyltransferase (MNXR4524_i), EC 2.4.2.1, 2.4.2.15
   guanine + alpha-D-ribose 1-phosphate(2-) ⇌ guanosine + phosphate  (intracellular)
   Genes: YPTS_0606 or MetaCyc_GHIH_710_MONOMER or MetaCyc_GHIH_1399_MONOMER
   KEGG R02147

64. Guanosine 3',5'-cyclic phosphate 5'-nucleotidohydrolase (MNXR4130_i), EC 3.1.4.17, 3.1.4.35
   H2O + 3',5'-cyclic GMP(1-) ⇌ H(+) + GMP(3-)  (intracellular)
   Genes: YPTS_3026
   KEGG R01234

65. GTP diphosphohydrolase (diphosphate-forming) (MNXR3897_i), EC 3.5.4.25, 3.6.1.19, 3.6.1.55, 3.6.1.8, 3.6.1.9
   H2O + GTP ⇌ H(+) + diphosphate(3-) + GMP(3-)  (intracellular)
   Genes: YPTS_0786 or YPTS_3351
   KEGG R00426

66. ATP:sulfate adenylyltransferase (MNXR4764_i), EC 2.7.7.4
   H(+) + ATP + sulfate ⇌ diphosphate(3-) + adenosine 5'-phosphosulfate  (intracellular)
   Genes: YPTS_0799 or YPTS_0800 or MetaCyc_GHIH_903_MONOMER or MetaCyc_GHIH_904_MONOMER
   KEGG R00529

67. ATP:adenylylsulfate 3'-phosphotransferase (MNXR513_i), EC 2.7.1.25
   H(+) + 3'-phosphoadenosine-5'-phosphosulfate + ADP ⇌ adenosine 5'-phosphosulfate + ATP  (intracellular)
   Genes: YPTS_0801 or YPTS_0477 or MetaCyc_GHIH_905_MONOMER
   KEGG R00509

68. XTP pyrophosphohydrolase (MNXR3896_i), EC 3.6.1.-, 3.6.1.19
   H(+) + diphosphate(3-) + 5'-xanthylate(2-) ⇌ XTP(3-) + H2O  (intracellular)
   Genes: YPTS_3351
   KEGG R02720

69. ATP diphosphohydrolase (diphosphate-forming) (MNXR3901_i), EC 3.6.1.8, 6.5.1.1, 6.5.1.3
   H2O + ATP ⇌ H(+) + diphosphate(3-) + AMP  (intracellular)
   Genes: YPTS_0786
   KEGG R00087

70. 2'-Deoxyinosine-5'-triphosphate pyrophosphohydrolase (MNXR55792_i), EC 3.6.1.-, 3.6.1.19
   dITP + H2O ⇌ H(+) + diphosphate(3-) + dIMP  (intracellular)
   Genes: YPTS_3351
   KEGG R03531

71. GTP diphosphate-lyase (cyclizing; 3',5'-cyclic-GMP-forming) (MNXR2843_i), EC 4.6.1.1, 4.6.1.2
   diphosphate(3-) + 3',5'-cyclic GMP(1-) ⇌ GTP  (intracellular)
   Genes: YPTS_0197 or YPTS_1307
   KEGG R00434

72. 1-(5'-Phosphoribosyl)-5-amino-4-imidazolecarboxamide:pyrophosphate phosphoribosyltransferase (MNXR54985_i), EC 2.4.2.7
   5-phosphoribosyl diphosphate + 5-amino-4-imidazolecarboxyamide ⇌ diphosphate(3-) + 5-amino-1-(5-phospho-D-ribosyl)imidazole-4-carboxamide(2-)  (intracellular)
   Genes: YPTS_1034 or YPTS_4072
   KEGG R04378

73. 1-(5'-Phosphoribosyl)-5-amino-4-(N-succinocarboxamide)-imidazole AMP-lyase (MNXR515_i), EC 4.3.2.2
   (2S)-2-[5-amino-1-(5-O-phosphonato-beta-D-ribosyl)imidazole-4-carboxamido]succinate ⇌ 5-amino-1-(5-phospho-D-ribosyl)imidazole-4-carboxamide(2-) + fumarate(2-)  (intracellular)
   Genes: YPTS_2515 or MetaCyc_GHIH_2642_MONOMER
   KEGG R04559

74. Xanthosine 5'-phosphate phosphohydrolase (MNXR3872_i), EC 3.1.3.5
   H2O + 5'-xanthylate(2-) ⇌ xanthosine + phosphate  (intracellular)
   Genes: YPTS_0807 or YPTS_2685
   KEGG R02719

75. Xanthosine:orthophosphate ribosyltransferase (MNXR4528_i), EC 2.4.2.-, 2.4.2.1
   9H-xanthine + alpha-D-ribose 1-phosphate(2-) ⇌ xanthosine + phosphate  (intracellular)
   Genes: YPTS_0606 or YPTS_1281 or MetaCyc_GHIH_710_MONOMER or MetaCyc_GHIH_1399_MONOMER
   KEGG R02297

76. ATP:GDP phosphotransferase (MNXR55757_i), EC 2.7.4.6, 2.7.4.8
   H(+) + GTP + ADP ⇌ ATP + GDP(2-)  (intracellular)
   Genes: YPTS_2954 or YPTS_2107 or YPTS_2380
   KEGG R00330

77. GTP phosphohydrolase (MNXR55786_i), EC 3.6.1.15, 3.6.1.3, 3.6.1.5, 3.6.5.-, 3.6.5.1, 3.6.5.2, 3.6.5.3, 3.6.5.4, 3.6.5.5, 3.6.5.6, 3.6.5.n1
   H(+) + H2O + GTP ⇌ H(+) + GDP(2-) + phosphate  (intracellular)
   Genes: MetaCyc_GHIH_554_MONOMER or MetaCyc_GHIH_596_MONOMER
   KEGG R00335

78. inosine:phosphate alpha-D-ribosyltransferase (MNXR4526_i), EC 2.4.2.1, 2.4.2.15, 2.4.2.44
   hypoxanthine + alpha-D-ribose 1-phosphate(2-) ⇌ inosine + phosphate  (intracellular)
   Genes: YPTS_0606
   KEGG R01863

79. ATP:D-ribose-5-phosphate diphosphotransferase (MNXR55861_i), EC 2.7.6.1
   H(+) + AMP + 5-phosphoribosyl diphosphate ⇌ ATP + D-ribose 5-phosphate  (intracellular)
   Genes: YPTS_2058 or MetaCyc_GHIH_2182_MONOMER
   KEGG R01049

80. D-Ribose 1,5-phosphomutase (MNXR55844_i), EC 5.4.2.2, 5.4.2.7
   alpha-D-ribose 1-phosphate(2-) ⇌ D-ribose 5-phosphate  (intracellular)
   Genes: YPTS_0605 or YPTS_3039 or MetaCyc_GHIH_709_MONOMER
   KEGG R01057

81. AMP phosphoribohydrolase (MNXR55044_i), EC 3.2.2.4
   adenine + D-ribose 5-phosphate ⇌ AMP + H2O  (intracellular)
   Genes: YPTS_2289 or MetaCyc_GHIH_2413_MONOMER
   KEGG R00182

82. ADP-ribose ribophosphohydrolase (MNXR54983_i), EC 3.6.1.-, 3.6.1.13, 3.6.1.21, 3.6.1.53
   H2O + ADP-D-ribose ⇌ 2 H(+) + AMP + D-ribose 5-phosphate  (intracellular)
   Genes: YPTS_3540 or YPTS_3952 or MetaCyc_GHIH_4093_MONOMER or MetaCyc_GHIH_3679_MONOMER
   KEGG R01054

83. 1-(5-Phosphoribosyl)-5-amino-4-carboxyimidazole:L-aspartate ligase (ADP-forming) (MNXR4425_i), EC 6.3.2.6
   H(+) + (2S)-2-[5-amino-1-(5-O-phosphonato-beta-D-ribosyl)imidazole-4-carboxamido]succinate + ADP + phosphate ⇌ ATP + L-aspartate(1-) + 5-amino-1-(5-phosphonato-D-ribosyl)imidazole-4-carboxylate  (intracellular)
   Genes: YPTS_2887 or MetaCyc_GHIH_3019_MONOMER
   KEGG R04591

84. 5-carboxyamino-1-(5-phospho-D-ribosyl)imidazole carboxymutase (MNXR591_i), EC 5.4.99.18
   5-amino-1-(5-phosphonato-D-ribosyl)imidazole-4-carboxylate ⇌ 5-carboxylatoamino-1-(5-O-phosphonato-D-ribosyl)imidazole(3-)  (intracellular)
   Genes: YPTS_1080 or MetaCyc_GHIH_1189_MONOMER
   KEGG R07405

85. ATP:ADP phosphatransferase (MNXR883_i), EC 2.4.2.12, 2.7.4.6, 3.6.4.10
   ATP + ADP ⇌ ATP + ADP  (intracellular)
   Genes: YPTS_2954 or YPTS_2107 or YPTS_2380
   KEGG R00124

86. ATP:AMP phosphotransferase (MNXR479_i), EC 2.7.4.3
   AMP + ATP ⇌ 2 ADP  (intracellular)
   Genes: YPTS_1039 or MetaCyc_GHIH_1149_MONOMER
   KEGG R00127

87. ATP:IDP phosphotransferase (MNXR55766_i), EC 2.7.4.6
   H(+) + ATP + IDP ⇌ ITP(3-) + ADP  (intracellular)
   Genes: YPTS_2954
   KEGG R00722

88. Allantoin amidohydrolase (MNXR55024_i), EC 3.5.2.5
   H2O + Allantoin ⇌ H(+) + allantoate  (intracellular)
   Genes: YPTS_3080
   KEGG R02424, R02425

89. guanosine 3'-diphosphate 5'-triphosphate 5'-phosphohydrolase (MNXR55609_i), EC 3.6.1.11, 3.6.1.40
   2 H(+) + guanosine 3',5'-bis(diphosphate) + phosphate ⇌ H(+) + guanosine 3'-diphosphate 5'-triphosphate + H2O  (intracellular)
   Genes: YPTS_0176 or YPTS_2908 or MetaCyc_GHIH_266_MONOMER or MetaCyc_GHIH_3040_MONOMER
   KEGG R03409

90. ATP:GTP 3'-diphosphotransferase (MNXR55610_i), EC 2.7.6.5
   H(+) + AMP + guanosine 3'-diphosphate 5'-triphosphate ⇌ ATP + GTP  (intracellular)
   Genes: YPTS_0785 or MetaCyc_GHIH_889_MONOMER
   KEGG R00429

91. P1,P4-bis(5'-adenosyl)-tetraphosphate nucleotidebisphosphohydrolase (MNXR734_i), EC 3.6.1.41
   2 H(+) + 2 ADP ⇌ P(1),P(4)-bis(5'-adenosyl) tetraphosphate(4-) + H2O  (intracellular)
   Genes: YPTS_0654 or MetaCyc_GHIH_758_MONOMER
   KEGG R00125

92. 2',3'-Cyclic GMP 3'-nucleotidohydrolase (MNXR37_i), EC 3.1.4.16
   H2O + 2',3'-cyclic GMP ⇌ H(+) + 3'-GMP  (intracellular)
   Genes: YPTS_0476
   KEGG R05135

93. 2',3'-Cyclic AMP 3'-nucleotidohydrolase (MNXR36_i), EC 3.1.4.16
   H2O + 2',3'-cyclic AMP ⇌ H(+) + 3'-AMP  (intracellular)
   Genes: YPTS_0476
   KEGG R03537

94. ATP phosphohydrolase (MNXR892_i), EC 3.6.3.6
   H2O + ATP ⇌ H(+) + ADP + phosphate  (intracellular)
   Genes: YPTS_0786 or MetaCyc_GHIH_1683_MONOMER or MetaCyc_GHIH_603_MONOMER
   KEGG R00086

95. ATP:dIDP phosphotransferase (MNXR55758_i), EC 2.7.4.6
   dIDP + ATP ⇌ dITP + ADP  (intracellular)
   Genes: YPTS_2954
   KEGG R03530

96. ATP:adenosine 5'-phosphotransferase (MNXR486_i), EC 2.7.1.20, 2.7.1.74
   H(+) + AMP + ADP ⇌ adenosine + ATP  (intracellular)
   Genes: YPTS_0807 or YPTS_2685
   KEGG R00185

97. Adenosine 5'-monophosphate phosphohydrolase (MNXR3880_i), EC 3.1.3.1, 3.1.3.2, 3.1.3.31, 3.1.3.5, 3.1.3.6, 3.6.1.11, 3.6.1.5, 3.6.1.9
   adenosine + phosphate ⇌ AMP + H2O  (intracellular)
   Genes: YPTS_0807 or YPTS_2685
   KEGG R00183

98. Adenosine:phosphate alpha-D-ribosyltransferase (MNXR4522_i), EC 2.4.2.1, 2.4.2.28
   adenosine + phosphate ⇌ adenine + alpha-D-ribose 1-phosphate(2-)  (intracellular)
   Genes: YPTS_0606
   KEGG R01561

99. Adenosine ribohydrolase (MNXR56080_i), EC 3.2.2.1, 3.2.2.7, 3.2.2.8
   H2O + adenosine ⇌ adenine + beta-D-ribose  (intracellular)
   Genes: YPTS_0606
   KEGG R01245

100. nucleoside-triphosphate:AMP phosphotransferase (MNXR8306_i), EC 2.7.4.10
   H(+) + ribonucleoside diphosphate + ADP ⇌ AMP + ribonucleoside triphosphate  (intracellular)
   Genes: MetaCyc_GHIH_1149_MONOMER
   KEGG R00333